AGORA2 Ruminococcus nov ERR2230055: Glycerophospholipid metabolism (part 2 of 2)
Organism: Ruminococcus nov ERR2230055
155 reactions and 13 genes.

80. anteisoheptadecanoyl-CDPdiacylglycerol-serine O-phosphatidyltransferase, EC 2.7.8.8
   CDP-1,2-dianteisoheptadecanoylglycerol (14-methyl-hexadecanoyl, anteiso-C17) + L-serine => CMP + H+ + Phosphatidylserine (14-methyl-hexadecanoyl, anteiso-C17)  (cytosol)

81. anteisoheptadecanoyl-phosphatidylserine decarboxylase, EC 4.1.1.65
   H+ + Phosphatidylserine (14-methyl-hexadecanoyl, anteiso-C17) => CO2 + Phosphatidylethanolamine (14-methyl-hexadecanoyl, anteiso-C17)  (cytosol)

82. isotetradecanoyl-glycerol-3-phosphate O-acyltransferase, EC 2.3.1.15
   Glycerol 3-phosphate + H+ + fa1coa,Iso-C14:0 CoA Isotetradecanoyl-CoA => 1-isotetradecanoyl-sn-glycerol 3-phosphate (12-methyl-tridecanoyl, iso-C14) + CoA  (cytosol)
   Genes: ERR2230055.contigs.RAST.CDS.779 and ERR2230055.contigs.RAST.CDS.839

83. isotetradecanoyl-1-acylglycerol-3-phosphate O-acyltransferase, EC 2.3.1.51
   1-isotetradecanoyl-sn-glycerol 3-phosphate (12-methyl-tridecanoyl, iso-C14) + fa1coa,Iso-C14:0 CoA Isotetradecanoyl-CoA => CoA + H+ + 1,2-diisotetradecanoyl-sn-glycerol 3-phosphate (12-methyl-tridecanoyl, iso-C14)  (cytosol)
   Genes: ERR2230055.contigs.RAST.CDS.3294

84. isotetradecanoyl-phosphatidate cytidylyltransferase, EC 2.7.7.41
   CTP + H+ + 1,2-diisotetradecanoyl-sn-glycerol 3-phosphate (12-methyl-tridecanoyl, iso-C14) => CDP-1,2-diisotetradecanoylglycerol (12-methyl-tridecanoyl, iso-C14) + Diphosphate  (cytosol)
   Genes: ERR2230055.contigs.RAST.CDS.1570

85. isotetradecanoyl-CDPdiacylglycerolsn-glycerol-3-phosphate 3-phosphatidyltransferase, EC 2.7.8.5
   CDP-1,2-diisotetradecanoylglycerol (12-methyl-tridecanoyl, iso-C14) + Glycerol 3-phosphate => CMP + H+ + Phosphatidylglycerophosphate (12-methyltridecanoyl, iso-C14)  (cytosol)
   Genes: ERR2230055.contigs.RAST.CDS.438

86. isotetradecanoyl-Phosphatidylglycerophosphate phosphohydrolase, EC 3.1.3.27
   H2O + Phosphatidylglycerophosphate (12-methyltridecanoyl, iso-C14) => Phosphatidylglycerol (12-methyltridecanoyl, iso-C14) + phosphate  (cytosol)
   Genes: ERR2230055.contigs.RAST.CDS.3262

87. isopentadecanoyl-glycerol-3-phosphate O-acyltransferase, EC 2.3.1.15
   Glycerol 3-phosphate + H+ + fa3coa,Iso-C15:0 CoA Isopentadecanoyl-CoA => 1-isopentadecanoyl-sn-glycerol 3-phosphate (13-methyl-tetradecanoyl, iso-C15) + CoA  (cytosol)
   Genes: ERR2230055.contigs.RAST.CDS.779 and ERR2230055.contigs.RAST.CDS.839

88. isopentadecanoyl-1-acylglycerol-3-phosphate O-acyltransferase, EC 2.3.1.51
   1-isopentadecanoyl-sn-glycerol 3-phosphate (13-methyl-tetradecanoyl, iso-C15) + fa3coa,Iso-C15:0 CoA Isopentadecanoyl-CoA => CoA + H+ + 1,2-diisopentadecanoyl-sn-glycerol 3-phosphate (13-methyl-tetradecanoyl, iso-C15)  (cytosol)
   Genes: ERR2230055.contigs.RAST.CDS.3294

89. isopentadecanoyl-phosphatidate cytidylyltransferase, EC 2.7.7.41
   CTP + H+ + 1,2-diisopentadecanoyl-sn-glycerol 3-phosphate (13-methyl-tetradecanoyl, iso-C15) => CDP-1,2-diisopentadecanoylglycerol (13-methyl-tetradecanoyl, iso-C15) + Diphosphate  (cytosol)
   Genes: ERR2230055.contigs.RAST.CDS.1570

90. isopentadecanoyl-CDPdiacylglycerolsn-glycerol-3-phosphate 3-phosphatidyltransferase, EC 2.7.8.5
   CDP-1,2-diisopentadecanoylglycerol (13-methyl-tetradecanoyl, iso-C15) + Glycerol 3-phosphate => CMP + H+ + Phosphatidylglycerophosphate (13-methyltetradecanoyl, iso-C15)  (cytosol)
   Genes: ERR2230055.contigs.RAST.CDS.438

91. isopentadecanoyl-Phosphatidylglycerophosphate phosphohydrolase, EC 3.1.3.27
   H2O + Phosphatidylglycerophosphate (13-methyltetradecanoyl, iso-C15) => Phosphatidylglycerol (13-methyltetradecanoyl, iso-C15) + phosphate  (cytosol)
   Genes: ERR2230055.contigs.RAST.CDS.3262

92. isohexadecanoyl-glycerol-3-phosphate O-acyltransferase, EC 2.3.1.15
   Glycerol 3-phosphate + H+ + fa6coa,Iso-C16:0 CoA Isohexadecanoyl-CoA => 1-isohexadecanoyl-sn-glycerol 3-phosphate (14-methyl-pentadecanoyl, iso-C16) + CoA  (cytosol)
   Genes: ERR2230055.contigs.RAST.CDS.839 and ERR2230055.contigs.RAST.CDS.779

93. isohexadecanoyl-1-acylglycerol-3-phosphate O-acyltransferase, EC 2.3.1.51
   1-isohexadecanoyl-sn-glycerol 3-phosphate (14-methyl-pentadecanoyl, iso-C16) + fa6coa,Iso-C16:0 CoA Isohexadecanoyl-CoA => CoA + H+ + 1,2-diisohexadecanoyl-sn-glycerol 3-phosphate (14-methyl-pentadecanoyl, iso-C16)  (cytosol)
   Genes: ERR2230055.contigs.RAST.CDS.3294

94. isohexadecanoyl-phosphatidate cytidylyltransferase, EC 2.7.7.41
   CTP + H+ + 1,2-diisohexadecanoyl-sn-glycerol 3-phosphate (14-methyl-pentadecanoyl, iso-C16) => CDP-1,2-diisohexadecanoylglycerol (14-methyl-pentadecanoyl, iso-C16) + Diphosphate  (cytosol)
   Genes: ERR2230055.contigs.RAST.CDS.1570

95. isohexadecanoyl-CDPdiacylglycerolsn-glycerol-3-phosphate 3-phosphatidyltransferase, EC 2.7.8.5
   CDP-1,2-diisohexadecanoylglycerol (14-methyl-pentadecanoyl, iso-C16) + Glycerol 3-phosphate => CMP + H+ + Phosphatidylglycerophosphate (14-methylpentadecanoyl, iso-C16)  (cytosol)
   Genes: ERR2230055.contigs.RAST.CDS.438

96. isohexadecanoyl-Phosphatidylglycerophosphate phosphohydrolase, EC 3.1.3.27
   H2O + Phosphatidylglycerophosphate (14-methylpentadecanoyl, iso-C16) => Phosphatidylglycerol (14-methylpentadecanoyl, iso-C16) + phosphate  (cytosol)
   Genes: ERR2230055.contigs.RAST.CDS.3262

97. isoheptadecanoyl-glycerol-3-phosphate O-acyltransferase, EC 2.3.1.15
   Glycerol 3-phosphate + fa11coa, Iso-C17:0 CoA Isoheptadecanoyl-CoA => 1-isoheptadecanoyl-sn-glycerol 3-phosphate (15-methyl-hexadecanoyl, iso-C17) + CoA  (cytosol)
   Genes: ERR2230055.contigs.RAST.CDS.839 and ERR2230055.contigs.RAST.CDS.779

98. isoheptadecanoyl-1-acylglycerol-3-phosphate O-acyltransferase, EC 2.3.1.51
   1-isoheptadecanoyl-sn-glycerol 3-phosphate (15-methyl-hexadecanoyl, iso-C17) + fa11coa, Iso-C17:0 CoA Isoheptadecanoyl-CoA => CoA + 1,2-diisoheptadecanoyl-sn-glycerol 3-phosphate (15-methyl-hexadecanoyl, iso-C17)  (cytosol)
   Genes: ERR2230055.contigs.RAST.CDS.3294

99. isoheptadecanoyl-phosphatidate cytidylyltransferase, EC 2.7.7.41
   CTP + H+ + 1,2-diisoheptadecanoyl-sn-glycerol 3-phosphate (15-methyl-hexadecanoyl, iso-C17) => CDP-1,2-diisoheptadecanoylglycerol (15-methyl-hexadecanoyl, iso-C17) + Diphosphate  (cytosol)
   Genes: ERR2230055.contigs.RAST.CDS.1570

100. isoheptadecanoyl-CDPdiacylglycerolsn-glycerol-3-phosphate 3-phosphatidyltransferase, EC 2.7.8.5
   CDP-1,2-diisoheptadecanoylglycerol (15-methyl-hexadecanoyl, iso-C17) + Glycerol 3-phosphate => CMP + H+ + Phosphatidylglycerophosphate (15-methyl-hexadecanoyl, iso-C17)  (cytosol)
   Genes: ERR2230055.contigs.RAST.CDS.438

101. isoheptadecanoyl-Phosphatidylglycerophosphate phosphohydrolase, EC 3.1.3.27
   H2O + Phosphatidylglycerophosphate (15-methyl-hexadecanoyl, iso-C17) => Phosphatidylglycerol (15-methyl-hexadecanoyl, iso-C17) + phosphate  (cytosol)
   Genes: ERR2230055.contigs.RAST.CDS.3262

102. isoheptadecanoyl-CDPdiacylglycerol-serine O-phosphatidyltransferase, EC 2.7.8.8
   CDP-1,2-diisoheptadecanoylglycerol (15-methyl-hexadecanoyl, iso-C17) + L-serine => CMP + H+ + Phosphatidylserine (15-methyl-hexadecanoyl, iso-C17)  (cytosol)

103. isoheptadecanoyl-phosphatidylserine decarboxylase, EC 4.1.1.65
   H+ + Phosphatidylserine (15-methyl-hexadecanoyl, iso-C17) => CO2 + Phosphatidylethanolamine (15-methyl-hexadecanoyl, iso-C17)  (cytosol)

104. glycerol-3-phosphate cytidylyltransferase, EC 2.7.7.39
   CTP + Glycerol 3-phosphate + H+ => CDPglycerol + Diphosphate  (cytosol)
   Genes: ERR2230055.contigs.RAST.CDS.889

105. Glycerol-3-Phosphate Dehydrogenase (NAD), EC 1.1.1.94
   Glycerol 3-phosphate + NAD+ <=> Dihydroxyacetone phosphate + H+ + NADH  (cytosol)
   Genes: ERR2230055.contigs.RAST.CDS.840

106. Alkaline Phosphatase, EC 3.1.3.1
   Dihydroxyacetone phosphate + H2O => glycerone + phosphate  (cytosol)
   Genes: ERR2230055.contigs.RAST.CDS.1209

107. glycerol-3-phosphate dehydrogenase (NADP), EC 1.1.1.94
   Glycerol 3-phosphate + NADP+ => Dihydroxyacetone phosphate + H+ + NADPH  (cytosol)
   Genes: ERR2230055.contigs.RAST.CDS.840

108. diacylglycerol kinase (n-C12:0), EC 2.7.1.107
   1,2-Diacyl-sn-glycerol (didodecanoyl, n-C12:0) + ATP => ADP + H+ + 1,2-didodecanoyl-sn-glycerol 3-phosphate  (cytosol)
   Genes: ERR2230055.contigs.RAST.CDS.2280

109. diacylglycerol kinase (n-C14:0), EC 2.7.1.107
   1,2-Diacyl-sn-glycerol (ditetradecanoyl, n-C14:0) + ATP => ADP + H+ + 1,2-ditetradecanoyl-sn-glycerol 3-phosphate  (cytosol)
   Genes: ERR2230055.contigs.RAST.CDS.2280

110. diacylglycerol kinase (n-C14:1), EC 2.7.1.107
   1,2-Diacyl-sn-glycerol (ditetradec-7-enoyl, n-C14:1) + ATP => ADP + H+ + 1,2-ditetradec-7-enoyl-sn-glycerol 3-phosphate  (cytosol)
   Genes: ERR2230055.contigs.RAST.CDS.2280

111. diacylglycerol kinase (n-C16:0), EC 2.7.1.107
   1,2-Diacyl-sn-glycerol (dihexadecanoyl, n-C16:0) + ATP => ADP + H+ + 1,2-dihexadecanoyl-sn-glycerol 3-phosphate  (cytosol)
   Genes: ERR2230055.contigs.RAST.CDS.2280

112. diacylglycerol kinase (n-C16:1), EC 2.7.1.107
   1,2-Diacyl-sn-glycerol (dihexadec-9-enoyl, n-C16:1) + ATP => ADP + H+ + 1,2-dihexadec-9-enoyl-sn-glycerol 3-phosphate  (cytosol)
   Genes: ERR2230055.contigs.RAST.CDS.2280

113. diacylglycerol kinase (n-C18:0), EC 2.7.1.107
   1,2-Diacyl-sn-glycerol (dioctadecanoyl, n-C18:0) + ATP => ADP + H+ + 1,2-dioctadecanoyl-sn-glycerol 3-phosphate  (cytosol)
   Genes: ERR2230055.contigs.RAST.CDS.2280

114. diacylglycerol kinase (n-C18:1), EC 2.7.1.107
   1,2-Diacyl-sn-glycerol (dioctadec-11-enoyl, n-C18:1) + ATP => ADP + H+ + 1,2-dioctadec-11-enoyl-sn-glycerol 3-phosphate  (cytosol)
   Genes: ERR2230055.contigs.RAST.CDS.2280

115. anteisoheptadecanoyl-Diacylglycerol kinase, EC 2.7.1.107
   1,2-Dianteisoheptadecanoyl-sn-glycerol + ATP => ADP + H+ + 1,2-dianteisoheptadecanoyl-sn-glycerol 3-phosphate (14-methyl-hexadecanoyl, anteiso-C17)  (cytosol)
   Genes: ERR2230055.contigs.RAST.CDS.2280

116. anteisopentadecanoyl-Diacylglycerol kinase, EC 2.7.1.107
   1,2-Dianteisopentadecanoyl-sn-glycerol + ATP => ADP + H+ + 1,2-dianteisopentadecanoyl-sn-glycerol 3-phosphate (12-methyl-tetradecanoyl, anteiso-C15)  (cytosol)
   Genes: ERR2230055.contigs.RAST.CDS.2280

117. isoheptadecanoyl-Diacylglycerol kinase, EC 2.7.1.107
   1,2-Diisoheptadecanoyl-sn-glycerol + ATP => ADP + H+ + 1,2-diisoheptadecanoyl-sn-glycerol 3-phosphate (15-methyl-hexadecanoyl, iso-C17)  (cytosol)
   Genes: ERR2230055.contigs.RAST.CDS.2280

118. isohexadecanoyl-Diacylglycerol kinase, EC 2.7.1.107
   1,2-Diisohexadecanoyl-sn-glycerol + ATP => ADP + H+ + 1,2-diisohexadecanoyl-sn-glycerol 3-phosphate (14-methyl-pentadecanoyl, iso-C16)  (cytosol)
   Genes: ERR2230055.contigs.RAST.CDS.2280

119. isopentadecanoyl-Diacylglycerol kinase, EC 2.7.1.107
   1,2-Diisopentadecanoyl-sn-glycerol + ATP => ADP + H+ + 1,2-diisopentadecanoyl-sn-glycerol 3-phosphate (13-methyl-tetradecanoyl, iso-C15)  (cytosol)
   Genes: ERR2230055.contigs.RAST.CDS.2280

120. isotetradecanoyl-Diacylglycerol kinase, EC 2.7.1.107
   1,2-Diisotetradecanoyl-sn-glycerol + ATP => ADP + H+ + 1,2-diisotetradecanoyl-sn-glycerol 3-phosphate (12-methyl-tridecanoyl, iso-C14)  (cytosol)
   Genes: ERR2230055.contigs.RAST.CDS.2280

121. Lysophospholipase L1 (2-acylglycerophosphoethanolamine, n-C12:0), EC 3.1.1.5
   1-Acyl-sn-glycero-3-phosphoethanolamine (n-C12:0) + H2O => laurate + sn-Glycero-3-phosphoethanolamine + H+  (cytosol)
   Genes: ERR2230055.contigs.RAST.CDS.1016

122. Lysophospholipase L1 (2-acylglycerophosphoethanolamine, n-C14:0), EC 3.1.1.5
   1-Acyl-sn-glycero-3-phosphoethanolamine (n-C14:0) + H2O => sn-Glycero-3-phosphoethanolamine + H+ + tetradecanoate (n-C14:0)  (cytosol)
   Genes: ERR2230055.contigs.RAST.CDS.1016

123. Lysophospholipase L1 (2-acylglycerophosphoethanolamine, n-C14:1), EC 3.1.1.5
   1-Acyl-sn-glycero-3-phosphoethanolamine (n-C14:1) + H2O => sn-Glycero-3-phosphoethanolamine + H+ + tetradecenoate (n-C14:1)  (cytosol)
   Genes: ERR2230055.contigs.RAST.CDS.1016

124. Lysophospholipase L1 (2-acylglycerophosphoethanolamine, n-C16:0), EC 3.1.1.5
   1-Acyl-sn-glycero-3-phosphoethanolamine (n-C16:0) + H2O => sn-Glycero-3-phosphoethanolamine + H+ + Hexadecanoate (n-C16:0)  (cytosol)
   Genes: ERR2230055.contigs.RAST.CDS.1016

125. Lysophospholipase L1 (2-acylglycerophosphoethanolamine, n-C16:1), EC 3.1.1.5
   1-Acyl-sn-glycero-3-phosphoethanolamine (n-C16:1) + H2O => sn-Glycero-3-phosphoethanolamine + H+ + Hexadecenoate (n-C16:1)  (cytosol)
   Genes: ERR2230055.contigs.RAST.CDS.1016

126. Lysophospholipase L1 (2-acylglycerophosphoethanolamine, n-C18:0), EC 3.1.1.5
   1-Acyl-sn-glycero-3-phosphoethanolamine (n-C18:0) + H2O => sn-Glycero-3-phosphoethanolamine + H+ + octadecanoate (n-C18:0)  (cytosol)
   Genes: ERR2230055.contigs.RAST.CDS.1016

127. Lysophospholipase L1 (2-acylglycerophosphoethanolamine, n-C18:1), EC 3.1.1.5
   1-Acyl-sn-glycero-3-phosphoethanolamine (n-C18:1) + H2O => sn-Glycero-3-phosphoethanolamine + H+ + octadecenoate (n-C18:1)  (cytosol)
   Genes: ERR2230055.contigs.RAST.CDS.1016

128. Lysophospholipase L1 (2-acylglycerophosphoglycerol, n-C12:0), EC 3.1.1.5
   1-Acyl-sn-glycero-3-phosphoglycerol (n-C12:0) + H2O => laurate + Glycerophosphoglycerol + H+  (cytosol)
   Genes: ERR2230055.contigs.RAST.CDS.1016

129. Lysophospholipase L1 (2-acylglycerophosphoglycerol, n-C14:0), EC 3.1.1.5
   1-Acyl-sn-glycero-3-phosphoglycerol (n-C14:0) + H2O => Glycerophosphoglycerol + H+ + tetradecanoate (n-C14:0)  (cytosol)
   Genes: ERR2230055.contigs.RAST.CDS.1016

130. Lysophospholipase L1 (2-acylglycerophosphoglycerol, n-C14:1), EC 3.1.1.5
   1-Acyl-sn-glycero-3-phosphoglycerol (n-C14:1) + H2O => Glycerophosphoglycerol + H+ + tetradecenoate (n-C14:1)  (cytosol)
   Genes: ERR2230055.contigs.RAST.CDS.1016

131. Lysophospholipase L1 (2-acylglycerophosphoglycerol, n-C16:0), EC 3.1.1.5
   1-Acyl-sn-glycero-3-phosphoglycerol (n-C16:0) + H2O => Glycerophosphoglycerol + H+ + Hexadecanoate (n-C16:0)  (cytosol)
   Genes: ERR2230055.contigs.RAST.CDS.1016

132. Lysophospholipase L1 (2-acylglycerophosphoglycerol, n-C16:1), EC 3.1.1.5
   1-Acyl-sn-glycero-3-phosphoglycerol (n-C16:1) + H2O => Glycerophosphoglycerol + H+ + Hexadecenoate (n-C16:1)  (cytosol)
   Genes: ERR2230055.contigs.RAST.CDS.1016

133. Lysophospholipase L1 (2-acylglycerophosphoglycerol, n-C18:0), EC 3.1.1.5
   1-Acyl-sn-glycero-3-phosphoglycerol (n-C18:0) + H2O => Glycerophosphoglycerol + H+ + octadecanoate (n-C18:0)  (cytosol)
   Genes: ERR2230055.contigs.RAST.CDS.1016

134. Lysophospholipase L1 (2-acylglycerophosphoglycerol, n-C18:1), EC 3.1.1.5
   1-Acyl-sn-glycero-3-phosphoglycerol (n-C18:1) + H2O => Glycerophosphoglycerol + H+ + octadecenoate (n-C18:1)  (cytosol)
   Genes: ERR2230055.contigs.RAST.CDS.1016

135. Lysophospholipase L2 (2-acylglycerophosphotidate, n-C12:0), EC 3.1.1.5
   2-dodecanoyl-sn-glycerol 3-phosphate + H2O => laurate + Glycerol 3-phosphate + 2 H+  (cytosol)
   Genes: ERR2230055.contigs.RAST.CDS.1016

136. Lysophospholipase L2 (2-acylglycerophosphotidate, n-C14:0), EC 3.1.1.5
   2-tetradecanoyl-sn-glycerol 3-phosphate + H2O => Glycerol 3-phosphate + 2 H+ + tetradecanoate (n-C14:0)  (cytosol)
   Genes: ERR2230055.contigs.RAST.CDS.1016

137. Lysophospholipase L2 (2-acylglycerophosphotidate, n-C14:1), EC 3.1.1.5
   2-tetradec-7-enoyl-sn-glycerol 3-phosphate + H2O => Glycerol 3-phosphate + 2 H+ + tetradecenoate (n-C14:1)  (cytosol)
   Genes: ERR2230055.contigs.RAST.CDS.1016

138. Lysophospholipase L2 (2-acylglycerophosphotidate, n-C16:0), EC 3.1.1.5
   2-hexadecanoyl-sn-glycerol 3-phosphate + H2O => Glycerol 3-phosphate + 2 H+ + Hexadecanoate (n-C16:0)  (cytosol)
   Genes: ERR2230055.contigs.RAST.CDS.1016

139. Lysophospholipase L2 (2-acylglycerophosphotidate, n-C16:1), EC 3.1.1.5
   2-hexadec-9-enoyl-sn-glycerol 3-phosphate + H2O => Glycerol 3-phosphate + 2 H+ + Hexadecenoate (n-C16:1)  (cytosol)
   Genes: ERR2230055.contigs.RAST.CDS.1016

140. Lysophospholipase L2 (2-acylglycerophosphotidate, n-C18:0), EC 3.1.1.5
   2-octadecanoyl-sn-glycerol 3-phosphate + H2O => Glycerol 3-phosphate + 2 H+ + octadecanoate (n-C18:0)  (cytosol)
   Genes: ERR2230055.contigs.RAST.CDS.1016

141. Lysophospholipase L2 (2-acylglycerophosphotidate, n-C18:1), EC 3.1.1.5
   2-octadec-11-enoyl-sn-glycerol 3-phosphate + H2O => Glycerol 3-phosphate + 2 H+ + octadecenoate (n-C18:1)  (cytosol)
   Genes: ERR2230055.contigs.RAST.CDS.1016

142. Lysophospholipase L2 (2-acylglycerophosphoethanolamine, n-C12:0), EC 3.1.1.5
   2-Acyl-sn-glycero-3-phosphoethanolamine (n-C12:0) + H2O => laurate + sn-Glycero-3-phosphoethanolamine + H+  (cytosol)
   Genes: ERR2230055.contigs.RAST.CDS.1016

143. Lysophospholipase L2 (2-acylglycerophosphoethanolamine, n-C14:0), EC 3.1.1.5
   2-Acyl-sn-glycero-3-phosphoethanolamine (n-C14:0) + H2O => sn-Glycero-3-phosphoethanolamine + H+ + tetradecanoate (n-C14:0)  (cytosol)
   Genes: ERR2230055.contigs.RAST.CDS.1016

144. Lysophospholipase L2 (2-acylglycerophosphoethanolamine, n-C14:1), EC 3.1.1.5
   2-Acyl-sn-glycero-3-phosphoethanolamine (n-C14:1) + H2O => sn-Glycero-3-phosphoethanolamine + H+ + tetradecenoate (n-C14:1)  (cytosol)
   Genes: ERR2230055.contigs.RAST.CDS.1016

145. Lysophospholipase L2 (2-acylglycerophosphoethanolamine, n-C16:0), EC 3.1.1.5
   2-Acyl-sn-glycero-3-phosphoethanolamine (n-C16:0) + H2O => sn-Glycero-3-phosphoethanolamine + H+ + Hexadecanoate (n-C16:0)  (cytosol)
   Genes: ERR2230055.contigs.RAST.CDS.1016

146. Lysophospholipase L2 (2-acylglycerophosphoethanolamine, n-C16:1), EC 3.1.1.5
   2-Acyl-sn-glycero-3-phosphoethanolamine (n-C16:1) + H2O => sn-Glycero-3-phosphoethanolamine + H+ + Hexadecenoate (n-C16:1)  (cytosol)
   Genes: ERR2230055.contigs.RAST.CDS.1016

147. Lysophospholipase L2 (2-acylglycerophosphoethanolamine, n-C18:0), EC 3.1.1.5
   2-Acyl-sn-glycero-3-phosphoethanolamine (n-C18:0) + H2O => sn-Glycero-3-phosphoethanolamine + H+ + octadecanoate (n-C18:0)  (cytosol)
   Genes: ERR2230055.contigs.RAST.CDS.1016

148. Lysophospholipase L2 (2-acylglycerophosphoethanolamine, n-C18:1), EC 3.1.1.5
   2-Acyl-sn-glycero-3-phosphoethanolamine (n-C18:1) + H2O => sn-Glycero-3-phosphoethanolamine + H+ + octadecenoate (n-C18:1)  (cytosol)
   Genes: ERR2230055.contigs.RAST.CDS.1016

149. Lysophospholipase L2 (2-acylglycerophosphoglycerol, n-C12:0), EC 3.1.1.5
   2-Acyl-sn-glycero-3-phosphoglycerol (n-C12:0) + H2O => laurate + Glycerophosphoglycerol + H+  (cytosol)
   Genes: ERR2230055.contigs.RAST.CDS.1016

150. Lysophospholipase L2 (2-acylglycerophosphoglycerol, n-C14:0), EC 3.1.1.5
   2-Acyl-sn-glycero-3-phosphoglycerol (n-C14:0) + H2O => Glycerophosphoglycerol + H+ + tetradecanoate (n-C14:0)  (cytosol)
   Genes: ERR2230055.contigs.RAST.CDS.1016

151. Lysophospholipase L2 (2-acylglycerophosphoglycerol, n-C14:1), EC 3.1.1.5
   2-Acyl-sn-glycero-3-phosphoglycerol (n-C14:1) + H2O => Glycerophosphoglycerol + H+ + tetradecenoate (n-C14:1)  (cytosol)
   Genes: ERR2230055.contigs.RAST.CDS.1016

152. Lysophospholipase L2 (2-acylglycerophosphoglycerol, n-C16:0), EC 3.1.1.5
   2-Acyl-sn-glycero-3-phosphoglycerol (n-C16:0) + H2O => Glycerophosphoglycerol + H+ + Hexadecanoate (n-C16:0)  (cytosol)
   Genes: ERR2230055.contigs.RAST.CDS.1016

153. Lysophospholipase L2 (2-acylglycerophosphoglycerol, n-C16:1), EC 3.1.1.5
   2-Acyl-sn-glycero-3-phosphoglycerol (n-C16:1) + H2O => Glycerophosphoglycerol + H+ + Hexadecenoate (n-C16:1)  (cytosol)
   Genes: ERR2230055.contigs.RAST.CDS.1016

154. Lysophospholipase L2 (2-acylglycerophosphoglycerol, n-C18:0), EC 3.1.1.5
   2-Acyl-sn-glycero-3-phosphoglycerol (n-C18:0) + H2O => Glycerophosphoglycerol + H+ + octadecanoate (n-C18:0)  (cytosol)
   Genes: ERR2230055.contigs.RAST.CDS.1016

155. Lysophospholipase L2 (2-acylglycerophosphoglycerol, n-C18:1), EC 3.1.1.5
   2-Acyl-sn-glycero-3-phosphoglycerol (n-C18:1) + H2O => Glycerophosphoglycerol + H+ + octadecenoate (n-C18:1)  (cytosol)
   Genes: ERR2230055.contigs.RAST.CDS.1016